SRR9275128.asm1 (Gibbons-Lab/2021_microbiome_course_data): Carbohydrate Metabolism
Organism: an organism or community that the file does not name
8 reactions and 5 genes.
The model file names no subsystems; reactions are grouped by the subsystem or pathway that their identifiers have in BiGG, VMH, KEGG or MetaCyc, so a group may be only a fragment of its pathway.

1. Acetate CoA ligase AMP-forming (ACOAM)
   Acetate + ATP -> Acetyl adenylate + Diphosphate  (cytosol)
   Genes: k141_62_42

2. Acetyl adenylate CoA ligase AMP-forming (AACLAM)
   Acetyl adenylate + CoA <-> Acetyl-CoA + AMP  (cytosol)
   Genes: k141_62_42

3. Alpha-D-Glucose 1-epimerase (GLCE)
   D-Glucose <-> Beta-D-Glucose  (cytosol)

4. ATP D-glucose 6-phosphotransferase (GLCBPP)
   ATP + Beta-D-Glucose -> ADP + Beta D glucose 6 phosphate + H+  (cytosol)
   Genes: k141_95_97

5. Gluconokinase (GNK_1)
   ATP + D-Gluconate -> 6-Phospho-D-gluconate + ADP + H+  (cytosol)
   Genes: k141_144_20

6. Aldose 1-epimerase (GalMr), EC 5.1.3.3
   Alpha D-glucose <-> D-Glucose  (cytosol)
   Genes: k141_146_170
   MetaNetX MNXR137960

7. Hexokinase (D-glucose:ATP) (HEX1_1)
   ATP + D-Glucose -> ADP + D-Glucose 6-phosphate + H+  (cytosol)
   Genes: k141_95_97

8. Ribokinase reversible (RBK2)
   ATP + D-Ribose -> ADP + Alpha-D-Ribose 5-phosphate + H+  (cytosol)
   Genes: k141_42_37

Genes: k141_62_42, k141_95_97, k141_144_20, k141_146_170, k141_42_37